Pathway: Thiamine metabolism - Cutibacterium acnes hdn-1
KEGG pathway pacn00730
Organism: Cutibacterium acnes hdn-1 (Prokaryotes > Bacteria > Actinomycetota > Cutibacterium)
Derived from the reference map by orthology, which does not show that the pathway is active here.
Only part of this genome's gene assignments is listed here.
Class: Metabolism > Metabolism of cofactors and vitamins

Thiamine salvage pathway, HMP/HET => TMP (module M00899, complete in this genome):
1) 5-(2-Hydroxyethyl)-4-methylthiazole => 4-Methyl-5-(2-phosphooxyethyl)thiazole. ATP + 5-(2-Hydroxyethyl)-4-methylthiazole <=> ADP + 4-Methyl-5-(2-phosphooxyethyl)thiazole (R04448, EC 2.7.1.50). Catalysed by hydroxyethylthiazole kinase: TIA1EST1_04350.
2) New starting compound: 4-Amino-5-hydroxymethyl-2-methylpyrimidine => 4-Amino-2-methyl-5-(phosphooxymethyl)pyrimidine. ATP + 4-Amino-5-hydroxymethyl-2-methylpyrimidine <=> ADP + 4-Amino-2-methyl-5-(phosphooxymethyl)pyrimidine (R03471, EC 2.7.1.49). Catalysed by hydroxymethylpyrimidine/phosphomethylpyrimidine kinase: TIA1EST1_00560.
3) 4-Amino-2-methyl-5-(phosphooxymethyl)pyrimidine => 4-Amino-5-hydroxymethyl-2-methylpyrimidine diphosphate. ATP + 4-Amino-2-methyl-5-(phosphooxymethyl)pyrimidine <=> ADP + 4-Amino-5-hydroxymethyl-2-methylpyrimidine diphosphate (R04509, EC 2.7.4.7). Catalysed by hydroxymethylpyrimidine/phosphomethylpyrimidine kinase: TIA1EST1_00560.
4) 4-Amino-5-hydroxymethyl-2-methylpyrimidine diphosphate + 4-Methyl-5-(2-phosphooxyethyl)thiazole => Thiamin monophosphate. 4-Amino-5-hydroxymethyl-2-methylpyrimidine diphosphate + 4-Methyl-5-(2-phosphooxyethyl)thiazole <=> Diphosphate + Thiamin monophosphate (R03223, EC 2.5.1.3). Catalysed by thiamine-phosphate pyrophosphorylase: TIA1EST1_00570, TIA1EST1_04355.

Thiamine biosynthesis, prokaryotes, AIR (+ DXP/glycine) => TMP/TPP (module M00895, partly present):
1) Sulfur-carrier protein => Adenylyl-[sulfur-carrier protein]. Reaction R07459.
2) Adenylyl-[sulfur-carrier protein] => Thiocarboxy-[sulfur-carrier protein]. Reaction R07461.
3) New starting compound: Glycine => Iminoglycine. Glycine + Oxygen <=> Iminoglycine + Hydrogen peroxide (R07463, EC 1.4.3.19). Catalysed by glycine oxidase: TIA1EST1_02610.
4) 1-Deoxy-D-xylulose 5-phosphate + Iminoglycine + Thiocarboxy-[sulfur-carrier protein] => 2-[(2R,5Z)-2-Carboxy-4-methylthiazol-5(2H)-ylidene]ethyl phosphate. 1-Deoxy-D-xylulose 5-phosphate + Iminoglycine + Thiocarboxy-[sulfur-carrier protein] <=> 2-[(2R,5Z)-2-Carboxy-4-methylthiazol-5(2H)-ylidene]ethyl phosphate + Sulfur-carrier protein + 2 H2O (R10247, EC 2.8.1.10). Catalysed by thiazole synthase: thiG (TIA1EST1_02600).
5) 2-[(2R,5Z)-2-Carboxy-4-methylthiazol-5(2H)-ylidene]ethyl phosphate => 2-(2-Carboxy-4-methylthiazol-5-yl)ethyl phosphate. Reaction R09977.
6) New starting compound: Aminoimidazole ribotide => 4-Amino-2-methyl-5-(phosphooxymethyl)pyrimidine. Reaction R03472.
7) 4-Amino-2-methyl-5-(phosphooxymethyl)pyrimidine => 4-Amino-5-hydroxymethyl-2-methylpyrimidine diphosphate. Reaction R04509 (TIA1EST1_00560), as in step 3 of module M00899.
8) 4-Amino-5-hydroxymethyl-2-methylpyrimidine diphosphate + 2-(2-Carboxy-4-methylthiazol-5-yl)ethyl phosphate => Thiamin monophosphate. 4-Amino-5-hydroxymethyl-2-methylpyrimidine diphosphate + 2-(2-Carboxy-4-methylthiazol-5-yl)ethyl phosphate <=> Thiamin monophosphate + Diphosphate + CO2 (R10712, EC 2.5.1.3). Catalysed by thiamine-phosphate pyrophosphorylase: TIA1EST1_00570, TIA1EST1_04355.
9) Thiamin monophosphate => Thiamin diphosphate. ATP + Thiamin monophosphate <=> ADP + Thiamin diphosphate (R00617, EC 2.7.4.16). Catalysed by thiamine-monophosphate kinase: TIA1EST1_06765.

Further reactions:
- Thiamin monophosphate => Thiamine. Thiamin monophosphate + H2O <=> Thiamine + Orthophosphate (R02135, EC 3.1.3.100). Catalysed by ribosome biogenesis GTPase / thiamine phosphate phosphatase: TIA1EST1_06280.
- Thiamin diphosphate => Thiamin monophosphate. Thiamin diphosphate + H2O <=> Thiamin monophosphate + Orthophosphate (R00615, EC 3.6.1.-). Catalysed by ribosome biogenesis GTPase / thiamine phosphate phosphatase: TIA1EST1_06280.
- Thiamin diphosphate => Thiamin triphosphate. Thiamin diphosphate + ADP <=> Thiamin triphosphate + AMP (R11319, EC 2.7.4.3). Catalysed by adenylate kinase: TIA1EST1_09020.
- Thiamine => 4-Amino-5-hydroxymethyl-2-methylpyrimidine + 5-(2-Hydroxyethyl)-4-methylthiazole. Thiamine + H2O <=> 4-Amino-5-hydroxymethyl-2-methylpyrimidine + 5-(2-Hydroxyethyl)-4-methylthiazole + H+ (R02133, EC 3.5.99.2). Catalysed by thiaminase (transcriptional activator TenA): TIA1EST1_07570.
- 4-Amino-5-aminomethyl-2-methylpyrimidine => 4-Amino-5-hydroxymethyl-2-methylpyrimidine. 4-Amino-5-aminomethyl-2-methylpyrimidine + H2O <=> 4-Amino-5-hydroxymethyl-2-methylpyrimidine + Ammonia (R09993, EC 3.5.99.2). Catalysed by thiaminase (transcriptional activator TenA): TIA1EST1_07570.
- D-Glyceraldehyde 3-phosphate + Pyruvate => 1-Deoxy-D-xylulose 5-phosphate. Pyruvate + D-Glyceraldehyde 3-phosphate <=> 1-Deoxy-D-xylulose 5-phosphate + CO2 (R05636, EC 2.2.1.7). Catalysed by 1-deoxy-D-xylulose-5-phosphate synthase: TIA1EST1_05215.
- [Enzyme]-cysteine + L-Cysteine => [Enzyme]-S-sulfanylcysteine. [Enzyme]-cysteine + L-Cysteine <=> [Enzyme]-S-sulfanylcysteine + L-Alanine (R07460, EC 2.8.1.7). Catalysed by cysteine desulfurase: TIA1EST1_05500.

Modules complete in this genome:
- Thiamine salvage pathway, HMP/HET => TMP (M00899)
